One subsystem of Pichia pastoris (Schwebus/DTU_Biobuilders_2021), a genome-scale metabolic model of Komagataella pastoris: 10 reactions and 9 genes.

1. 5-amino-6-(5-phosphoribitylamino)uracil:NADP+ 1'-oxidoreductase
   NADP+_C21H29N7O17P3 + 5-Amino-6-(5'-phosphoribitylamino)uracil_C9H17N4O9P => H+_H + NADPH_C21H30N7O17P3 + 5-Amino-6-(5'-phosphoribosylamino)uracil_C9H15N4O9P  (cytosol)
   Genes: PAS_chr3_0156

2. D-ribulose 5-phosphate formate-lyase (L-3,4-dihydroxybutan-2-one
   D-Ribulose 5-phosphate_C5H11O8P => Formate_CH2O2 + 3,4-Dihydroxy-2-butanone 4-phosphate_C4H9O6P  (cytosol)
   Genes: PAS_chr3_0167

3. 6,7-dimethyl-8-(1-D-ribityl)lumazine:6,7-dimethyl-8-(1-D-ribityl)lumazine 2,3-butanediyltransferase
   5-Amino-6-(1-D-ribitylamino)uracil_C9H16N4O6 + 3,4-Dihydroxy-2-butanone 4-phosphate_C4H9O6P => 2 H2O_H2O + Orthophosphate_H3PO4 + 6,7-Dimethyl-8-(1-D-ribityl)lumazine_C13H18N4O6  (cytosol)
   Genes: PAS_chr4_0081 or PAS_chr3_1037

4. 6,7-Dimethyl-8-(1-D-ribityl)lumazine:6,7-dimethyl-8-(1-D-ribityl)lumazine 2,3-butanediyltransferase
   2 6,7-Dimethyl-8-(1-D-ribityl)lumazine_C13H18N4O6 => 5-Amino-6-(1-D-ribitylamino)uracil_C9H16N4O6 + Riboflavin_C17H20N4O6  (cytosol)
   Genes: PAS_chr4_0081

5. ATP:riboflavin 5'-phosphotransferase
   ATP_C10H16N5O13P3 + Riboflavin_C17H20N4O6 => ADP_C10H15N5O10P2 + FMN_C17H21N4O9P  (cytosol)
   Genes: PAS_chr4_0996

6. ATP:FMN adenylyltransferase
   ATP_C10H16N5O13P3 + FMN_C17H21N4O9P => Diphosphate_P2H4O7 + FAD_C27H33N9O15P2  (cytosol)
   Genes: PAS_chr1-3_0240

7. FAD nucleotidohydrolase
   H2O_H2O + FAD_C27H33N9O15P2 => AMP_C10H14N5O7P + FMN_C17H21N4O9P  (cytosol)

8. Hydrolases
   H2O_H2O + 5-Amino-6-(5'-phosphoribitylamino)uracil_C9H17N4O9P => Orthophosphate_H3PO4 + 5-Amino-6-(1-D-ribitylamino)uracil_C9H16N4O6  (cytosol)
   Genes: PAS_chr4_0137

9. GTP 7,8-8,9-dihydrolase (diphosphate-forming)
   3 H2O_H2O + GTP_C10H16N5O14P3 => Diphosphate_P2H4O7 + Formate_CH2O2 + 2,5-Diamino-6-(5'-phosphoribosylamino)-4-pyrimidineone_C9H16N5O8P  (cytosol)
   Genes: PAS_chr2-1_0736

10. 2,5-Diamino-6-hydroxy-4-(5-phosphoribosylamino)-pyrimidine
   H2O_H2O + 2,5-Diamino-6-(5'-phosphoribosylamino)-4-pyrimidineone_C9H16N5O8P => NH3_NH3 + 5-Amino-6-(5'-phosphoribosylamino)uracil_C9H15N4O9P  (cytosol)
   Genes: PAS_chr1-3_0239

Genes: PAS_chr3_0156, PAS_chr4_0081, PAS_chr3_1037, PAS_chr4_0996, PAS_chr1-3_0240, PAS_chr4_0137, PAS_chr2-1_0736, PAS_chr1-3_0239, PAS_chr3_0167

Subsystem: Riboflavin metabolism